One subsystem of AGORA2 Campylobacter jejuni subsp jejuni 60004, a genome-scale metabolic model of Campylobacter jejuni subsp jejuni 60004, version 2.01: 3 reactions and 11 genes.

1. Superoxide Dismutase, EC 1.15.1.1
   2 H+ + 2 superoxide → Hydrogen peroxide + O2  (cytosol)
   Genes: CJE11_RS01075 or WP_002851662.1

2. hydrogen peroxide reductase (thioredoxin), EC 1.11.1.7
   Hydrogen peroxide + Reduced thioredoxin → 2 H2O + Oxidized thioredoxin  (cytosol)
   Genes: WP_002851267.1 or WP_002874105.1 or CJE11_RS01180 or WP_002852711.1 or WP_002851157.1

3. Hydrogen-Peroxide:Hydrogen-Peroxide Oxidoreductase Ec:1.11.1.6
   2 Hydrogen peroxide → 2 H2O + O2  (cytosol)
   Genes: (WP_002874108.1 or CJE11_RS04200 or WP_002874408.1 or CJE11_RS07285) or (CJE11_RS04200 or WP_002874108.1 or CJE11_RS07285 or WP_002874408.1)

Genes: CJE11_RS01075, WP_002851662.1, WP_002851267.1, WP_002874105.1, CJE11_RS01180, WP_002852711.1, WP_002851157.1, WP_002874108.1, CJE11_RS04200, WP_002874408.1, CJE11_RS07285

Subsystem: ROS detoxification